One subsystem of Model Exported from COBRA Toolbox (emilpaulitz/PCM), a genome-scale metabolic model of an organism or community that the file does not name: 8 reactions and 70 genes (part 10 of 68).

(continued) AtCg00700) or (ATTanz_1_CG10110 and ATTanz_1_CG10430 and ATTanz_1_CG11250 and ATTanz_1_CG11360 and ATTanz_1_1G15490 and ATTanz_1_1G42390 and ATTanz_1_1G59910 and ATTanz_1_1G70640 and ATTanz_1_2G14190 and ATTanz_1_2G29960 and ATTanz_1_3G30260 and ATTanz_1_4G28350 and ATTanz_1_5G66040 and AtCg00070 and AtCg00080 and AtCg00220 and AtCg00270 and AtCg00300 and AtCg00550 and AtCg00560 and AtCg00570 and AtCg00580 and AtCg00690 and AtCg00700) or (ATTanz_1_CG10110 and ATTanz_1_CG10430 and ATTanz_1_CG11160 and ATTanz_1_CG11450 and ATTanz_1_1G15490 and ATTanz_1_1G42390 and ATTanz_1_1G59910 and ATTanz_1_1G70640 and ATTanz_1_2G14190 and ATTanz_1_2G29960 and ATTanz_1_3G30260 and ATTanz_1_4G28350 and ATTanz_1_5G66040 and AtCg00070 and AtCg00080 and AtCg00220 and AtCg00270 and AtCg00300 and AtCg00550 and AtCg00560 and AtCg00570 and AtCg00580 and AtCg00690 and AtCg00700) or (ATTanz_1_CG10110 and ATTanz_1_CG10430 and ATTanz_1_CG11150 and ATTanz_1_CG11460 and ATTanz_1_1G15490 and ATTanz_1_1G42390 and ATTanz_1_1G59910 and ATTanz_1_1G70640 and ATTanz_1_2G14190 and ATTanz_1_2G29960 and ATTanz_1_3G30260 and ATTanz_1_4G28350 and ATTanz_1_5G66040 and AtCg00070 and AtCg00080 and AtCg00220 and AtCg00270 and AtCg00300 and AtCg00550 and AtCg00560 and AtCg00570 and AtCg00580 and AtCg00690 and AtCg00700) or (ATTanz_1_CG10040 and ATTanz_1_CG10500 and ATTanz_1_CG11260 and ATTanz_1_CG11350 and ATTanz_1_1G15490 and ATTanz_1_1G42390 and ATTanz_1_1G59910 and ATTanz_1_1G70640 and ATTanz_1_2G14190 and ATTanz_1_2G29960 and ATTanz_1_3G30260 and ATTanz_1_4G28350 and ATTanz_1_5G66040 and AtCg00070 and AtCg00080 and AtCg00220 and AtCg00270 and AtCg00300 and AtCg00550 and AtCg00560 and AtCg00570 and AtCg00580 and AtCg00690 and AtCg00700) or (ATTanz_1_CG10040 and ATTanz_1_CG10500 and ATTanz_1_CG11250 and ATTanz_1_CG11360 and ATTanz_1_1G15490 and ATTanz_1_1G42390 and ATTanz_1_1G59910 and ATTanz_1_1G70640 and ATTanz_1_2G14190 and ATTanz_1_2G29960 and ATTanz_1_3G30260 and ATTanz_1_4G28350 and ATTanz_1_5G66040 and AtCg00070 and AtCg00080 and AtCg00220 and AtCg00270 and AtCg00300 and AtCg00550 and AtCg00560 and AtCg00570 and AtCg00580 and AtCg00690 and AtCg00700) or (ATTanz_1_CG10040 and ATTanz_1_CG10500 and ATTanz_1_CG11160 and ATTanz_1_CG11450 and ATTanz_1_1G15490 and ATTanz_1_1G42390 and ATTanz_1_1G59910 and ATTanz_1_1G70640 and ATTanz_1_2G14190 and ATTanz_1_2G29960 and ATTanz_1_3G30260 and ATTanz_1_4G28350 and ATTanz_1_5G66040 and AtCg00070 and AtCg00080 and AtCg00220 and AtCg00270 and AtCg00300 and AtCg00550 and AtCg00560 and AtCg00570 and AtCg00580 and AtCg00690 and AtCg00700) or (ATTanz_1_CG10040 and ATTanz_1_CG10500 and ATTanz_1_CG11150 and ATTanz_1_CG11460 and ATTanz_1_1G15490 and ATTanz_1_1G42390 and ATTanz_1_1G59910 and ATTanz_1_1G70640 and ATTanz_1_2G14190 and ATTanz_1_2G29960 and ATTanz_1_3G30260 and ATTanz_1_4G28350 and ATTanz_1_5G66040 and AtCg00070 and AtCg00080 and AtCg00220 and AtCg00270 and AtCg00300 and AtCg00550 and AtCg00560 and AtCg00570 and AtCg00580 and AtCg00690 and AtCg00700) or (ATTanz_1_CG10360 and ATTanz_1_CG10590 and ATTanz_1_CG11040 and ATTanz_1_CG11150 and ATTanz_1_1G15490 and ATTanz_1_1G42390 and ATTanz_1_1G59910 and ATTanz_1_1G70640 and ATTanz_1_2G14190 and ATTanz_1_2G29960 and ATTanz_1_3G30260 and ATTanz_1_4G28350 and ATTanz_1_5G66040 and AtCg00070 and AtCg00080 and AtCg00220 and AtCg00270 and AtCg00300 and AtCg00550 and AtCg00560 and AtCg00570 and AtCg00580 and AtCg00690 and AtCg00700) or (ATTanz_1_CG10360 and ATTanz_1_CG10590 and ATTanz_1_CG11030 and ATTanz_1_CG11160 and ATTanz_1_1G15490 and ATTanz_1_1G42390 and ATTanz_1_1G59910 and ATTanz_1_1G70640 and ATTanz_1_2G14190 and ATTanz_1_2G29960 and ATTanz_1_3G30260 and ATTanz_1_4G28350 and ATTanz_1_5G66040 and AtCg00070 and AtCg00080 and AtCg00220 and AtCg00270 and AtCg00300 and AtCg00550 and AtCg00560 and AtCg00570 and AtCg00580 and AtCg00690 and AtCg00700) or (ATTanz_1_CG10360 and ATTanz_1_CG10590 and ATTanz_1_CG10940 and ATTanz_1_CG11250 and ATTanz_1_1G15490 and ATTanz_1_1G42390 and ATTanz_1_1G59910 and ATTanz_1_1G70640 and ATTanz_1_2G14190 and ATTanz_1_2G29960 and ATTanz_1_3G30260 and ATTanz_1_4G28350 and ATTanz_1_5G66040 and AtCg00070 and AtCg00080 and AtCg00220 and AtCg00270 and AtCg00300 and AtCg00550 and AtCg00560 and AtCg00570 and AtCg00580 and AtCg00690 and AtCg00700) or (ATTanz_1_CG10360 and ATTanz_1_CG10590 and ATTanz_1_CG10930 and ATTanz_1_CG11260 and ATTanz_1_1G15490 and ATTanz_1_1G42390 and ATTanz_1_1G59910 and ATTanz_1_1G70640 and ATTanz_1_2G14190 and ATTanz_1_2G29960 and ATTanz_1_3G30260 and ATTanz_1_4G28350 and ATTanz_1_5G66040 and AtCg00070 and AtCg00080 and AtCg00220 and AtCg00270 and AtCg00300 and AtCg00550 and AtCg00560 and AtCg00570 and AtCg00580 and AtCg00690 and AtCg00700) or (ATTanz_1_CG10360 and ATTanz_1_CG10590 and ATTanz_1_CG10730 and ATTanz_1_CG11460 and ATTanz_1_1G15490 and ATTanz_1_1G42390 and ATTanz_1_1G59910 and ATTanz_1_1G70640 and ATTanz_1_2G14190 and ATTanz_1_2G29960 and ATTanz_1_3G30260 and ATTanz_1_4G28350 and ATTanz_1_5G66040 and AtCg00070 and AtCg00080 and AtCg00220 and AtCg00270 and AtCg00300 and AtCg00550 and AtCg00560 and AtCg00570 and AtCg00580 and AtCg00690 and AtCg00700) or (ATTanz_1_CG10300 and ATTanz_1_CG10540 and ATTanz_1_CG10730 and ATTanz_1_CG11570 and ATTanz_1_1G15490 and ATTanz_1_1G42390 and ATTanz_1_1G59910 and ATTanz_1_1G70640 and ATTanz_1_2G14190 and ATTanz_1_2G29960 and ATTanz_1_3G30260 and ATTanz_1_4G28350 and ATTanz_1_5G66040 and AtCg00070 and AtCg00080 and AtCg00220 and AtCg00270 and AtCg00300 and AtCg00550 and AtCg00560 and AtCg00570 and AtCg00580 and AtCg00690 and AtCg00700) or (ATTanz_1_CG10300 and ATTanz_1_CG10430 and ATTanz_1_CG11160 and ATTanz_1_CG11250 and ATTanz_1_1G15490 and ATTanz_1_1G42390 and ATTanz_1_1G59910 and ATTanz_1_1G70640 and ATTanz_1_2G14190 and ATTanz_1_2G29960 and ATTanz_1_3G30260 and ATTanz_1_4G28350 and ATTanz_1_5G66040 and AtCg00070 and AtCg00080 and AtCg00220 and AtCg00270 and AtCg00300 and AtCg00550 and AtCg00560 and AtCg00570 and AtCg00580 and AtCg00690 and AtCg00700) or (ATTanz_1_CG10300 and ATTanz_1_CG10430 and ATTanz_1_CG11150 and ATTanz_1_CG11260 and ATTanz_1_1G15490 and ATTanz_1_1G42390 and ATTanz_1_1G59910 and ATTanz_1_1G70640 and ATTanz_1_2G14190 and ATTanz_1_2G29960 and ATTanz_1_3G30260 and ATTanz_1_4G28350 and ATTanz_1_5G66040 and AtCg00070 and AtCg00080 and AtCg00220 and AtCg00270 and AtCg00300 and AtCg00550 and AtCg00560 and AtCg00570 and AtCg00580 and AtCg00690 and AtCg00700) or (ATTanz_1_CG10190 and ATTanz_1_CG10540 and ATTanz_1_CG11160 and ATTanz_1_CG11250 and ATTanz_1_1G15490 and ATTanz_1_1G42390 and ATTanz_1_1G59910 and ATTanz_1_1G70640 and ATTanz_1_2G14190 and ATTanz_1_2G29960 and ATTanz_1_3G30260 and ATTanz_1_4G28350 and ATTanz_1_5G66040 and AtCg00070 and AtCg00080 and AtCg00220 and AtCg00270 and AtCg00300 and AtCg00550 and AtCg00560 and AtCg00570 and AtCg00580 and AtCg00690 and AtCg00700) or (ATTanz_1_CG10190 and ATTanz_1_CG10540 and ATTanz_1_CG11150 and ATTanz_1_CG11260 and ATTanz_1_1G15490 and ATTanz_1_1G42390 and ATTanz_1_1G59910 and ATTanz_1_1G70640 and ATTanz_1_2G14190 and ATTanz_1_2G29960 and ATTanz_1_3G30260 and ATTanz_1_4G28350 and ATTanz_1_5G66040 and AtCg00070 and AtCg00080 and AtCg00220 and AtCg00270 and AtCg00300 and AtCg00550 and AtCg00560 and AtCg00570 and AtCg00580 and AtCg00690 and AtCg00700) or (ATTanz_1_CG10110 and ATTanz_1_CG10540 and ATTanz_1_CG11040 and ATTanz_1_CG11450 and ATTanz_1_1G15490 and ATTanz_1_1G42390 and ATTanz_1_1G59910 and ATTanz_1_1G70640 and ATTanz_1_2G14190 and ATTanz_1_2G29960 and ATTanz_1_3G30260 and ATTanz_1_4G28350 and ATTanz_1_5G66040 and AtCg00070 and AtCg00080 and AtCg00220 and AtCg00270 and AtCg00300 and AtCg00550 and AtCg00560 and AtCg00570 and AtCg00580 and AtCg00690 and AtCg00700) or (ATTanz_1_CG10110 and ATTanz_1_CG10540 and ATTanz_1_CG11030 and ATTanz_1_CG11460 and ATTanz_1_1G15490 and ATTanz_1_1G42390 and ATTanz_1_1G59910 and ATTanz_1_1G70640 and ATTanz_1_2G14190 and ATTanz_1_2G29960 and ATTanz_1_3G30260 and ATTanz_1_4G28350 and ATTanz_1_5G66040 and AtCg00070 and AtCg00080 and AtCg00220 and AtCg00270 and AtCg00300 and AtCg00550 and AtCg00560 and AtCg00570 and AtCg00580 and AtCg00690 and AtCg00700) or (ATTanz_1_CG10110 and ATTanz_1_CG10430 and ATTanz_1_CG11030 and ATTanz_1_CG11570 and ATTanz_1_1G15490 and ATTanz_1_1G42390 and ATTanz_1_1G59910 and ATTanz_1_1G70640 and ATTanz_1_2G14190 and ATTanz_1_2G29960 and ATTanz_1_3G30260 and ATTanz_1_4G28350 and ATTanz_1_5G66040 and AtCg00070 and AtCg00080 and AtCg00220 and AtCg00270 and AtCg00300 and AtCg00550 and AtCg00560 and AtCg00570 and AtCg00580 and AtCg00690 and AtCg00700) or (ATTanz_1_CG10040 and ATTanz_1_CG10590 and ATTanz_1_CG11250 and ATTanz_1_CG11260 and ATTanz_1_1G15490 and ATTanz_1_1G42390 and ATTanz_1_1G59910 and ATTanz_1_1G70640 and ATTanz_1_2G14190 and ATTanz_1_2G29960 and ATTanz_1_3G30260 and ATTanz_1_4G28350 and ATTanz_1_5G66040 and AtCg00070 and AtCg00080 and AtCg00220 and AtCg00270 and AtCg00300 and AtCg00550 and AtCg00560 and AtCg00570 and AtCg00580 and AtCg00690 and AtCg00700) or (ATTanz_1_CG10040 and ATTanz_1_CG10590 and ATTanz_1_CG11160 and ATTanz_1_CG11350 and ATTanz_1_1G15490 and ATTanz_1_1G42390 and ATTanz_1_1G59910 and ATTanz_1_1G70640 and ATTanz_1_2G14190 and ATTanz_1_2G29960 and ATTanz_1_3G30260 and ATTanz_1_4G28350 and ATTanz_1_5G66040 and AtCg00070 and AtCg00080 and AtCg00220 and AtCg00270 and AtCg00300 and AtCg00550 and AtCg00560 and AtCg00570 and AtCg00580 and AtCg00690 and AtCg00700) or (ATTanz_1_CG10040 and ATTanz_1_CG10590 and ATTanz_1_CG11150 and ATTanz_1_CG11360 and ATTanz_1_1G15490 and ATTanz_1_1G42390 and ATTanz_1_1G59910 and ATTanz_1_1G70640 and ATTanz_1_2G14190 and ATTanz_1_2G29960 and ATTanz_1_3G30260 and ATTanz_1_4G28350 and ATTanz_1_5G66040 and AtCg00070 and AtCg00080 and AtCg00220 and AtCg00270 and AtCg00300 and AtCg00550 and AtCg00560 and AtCg00570 and AtCg00580 and AtCg00690 and AtCg00700) or (ATTanz_1_CG10040 and ATTanz_1_CG10500 and ATTanz_1_CG11030 and ATTanz_1_CG11570 and ATTanz_1_1G15490 and ATTanz_1_1G42390 and ATTanz_1_1G59910 and ATTanz_1_1G70640 and ATTanz_1_2G14190 and ATTanz_1_2G29960 and ATTanz_1_3G30260 and ATTanz_1_4G28350 and ATTanz_1_5G66040 and AtCg00070 and AtCg00080 and AtCg00220 and AtCg00270 and AtCg00300 and AtCg00550 and AtCg00560 and AtCg00570 and AtCg00580 and AtCg00690 and AtCg00700) or (ATTanz_1_CG10300 and ATTanz_1_CG10540 and ATTanz_1_CG11040 and ATTanz_1_CG11250 and ATTanz_1_1G15490 and ATTanz_1_1G42390 and ATTanz_1_1G59910 and ATTanz_1_1G70640 and ATTanz_1_2G14190 and ATTanz_1_2G29960 and ATTanz_1_3G30260 and ATTanz_1_4G28350 and ATTanz_1_5G66040 and AtCg00070 and AtCg00080 and AtCg00220 and AtCg00270 and AtCg00300 and AtCg00550 and AtCg00560 and AtCg00570 and AtCg00580 and AtCg00690 and AtCg00700) or (ATTanz_1_CG10300 and ATTanz_1_CG10540 and ATTanz_1_CG11030 and ATTanz_1_CG11260 and ATTanz_1_1G15490 and ATTanz_1_1G42390 and ATTanz_1_1G59910 and ATTanz_1_1G70640 and ATTanz_1_2G14190 and ATTanz_1_2G29960 and ATTanz_1_3G30260 and ATTanz_1_4G28350 and ATTanz_1_5G66040 and AtCg00070 and AtCg00080 and AtCg00220 and AtCg00270 and AtCg00300 and AtCg00550 and AtCg00560 and AtCg00570 and AtCg00580 and AtCg00690 and AtCg00700) or (ATTanz_1_CG10300 and ATTanz_1_CG10540 and ATTanz_1_CG10940 and ATTanz_1_CG11350 and ATTanz_1_1G15490 and ATTanz_1_1G42390 and ATTanz_1_1G59910 and ATTanz_1_1G70640 and ATTanz_1_2G14190 and ATTanz_1_2G29960 and ATTanz_1_3G30260 and ATTanz_1_4G28350 and ATTanz_1_5G66040 and AtCg00070 and AtCg00080 and AtCg00220 and AtCg00270 and AtCg00300 and AtCg00550 and AtCg00560 and AtCg00570 and AtCg00580 and AtCg00690 and AtCg00700) or (ATTanz_1_CG10300 and ATTanz_1_CG10540 and ATTanz_1_CG10930 and ATTanz_1_CG11360 and ATTanz_1_1G15490 and ATTanz_1_1G42390 and ATTanz_1_1G59910 and ATTanz_1_1G70640 and ATTanz_1_2G14190 and ATTanz_1_2G29960 and ATTanz_1_3G30260 and ATTanz_1_4G28350 and ATTanz_1_5G66040 and AtCg00070 and AtCg00080 and AtCg00220 and AtCg00270 and AtCg00300 and AtCg00550 and AtCg00560 and AtCg00570 and AtCg00580 and AtCg00690 and AtCg00700) or (ATTanz_1_CG10190 and ATTanz_1_CG10430 and ATTanz_1_CG11250 and ATTanz_1_CG11260 and ATTanz_1_1G15490 and ATTanz_1_1G42390 and ATTanz_1_1G59910 and ATTanz_1_1G70640 and ATTanz_1_2G14190 and ATTanz_1_2G29960 and ATTanz_1_3G30260 and ATTanz_1_4G28350 and ATTanz_1_5G66040 and AtCg00070 and AtCg00080 and AtCg00220 and AtCg00270 and AtCg00300 and AtCg00550 and AtCg00560 and AtCg00570 and AtCg00580 and AtCg00690 and AtCg00700) or (ATTanz_1_CG10190 and ATTanz_1_CG10430 and ATTanz_1_CG11160 and ATTanz_1_CG11350 and ATTanz_1_1G15490 and ATTanz_1_1G42390 and ATTanz_1_1G59910 and ATTanz_1_1G70640 and ATTanz_1_2G14190 and ATTanz_1_2G29960 and ATTanz_1_3G30260 and ATTanz_1_4G28350 and ATTanz_1_5G66040 and AtCg00070 and AtCg00080 and AtCg00220 and AtCg00270 and AtCg00300 and AtCg00550 and AtCg00560 and AtCg00570 and AtCg00580 and AtCg00690 and AtCg00700) or (ATTanz_1_CG10190 and ATTanz_1_CG10430 and ATTanz_1_CG11150 and ATTanz_1_CG11360 and ATTanz_1_1G15490 and ATTanz_1_1G42390 and ATTanz_1_1G59910 and ATTanz_1_1G70640 and ATTanz_1_2G14190 and ATTanz_1_2G29960 and ATTanz_1_3G30260 and ATTanz_1_4G28350 and ATTanz_1_5G66040 and AtCg00070 and AtCg00080 and AtCg00220 and AtCg00270 and AtCg00300 and AtCg00550 and AtCg00560 and AtCg00570 and AtCg00580 and AtCg00690 and AtCg00700) or (ATTanz_1_CG10040 and ATTanz_1_CG10590 and ATTanz_1_CG10930 and ATTanz_1_CG11570 and ATTanz_1_1G15490 and ATTanz_1_1G42390 and ATTanz_1_1G59910 and ATTanz_1_1G70640 and ATTanz_1_2G14190 and ATTanz_1_2G29960 and ATTanz_1_3G30260 and ATTanz_1_4G28350 and ATTanz_1_5G66040 and AtCg00070 and AtCg00080 and AtCg00220 and AtCg00270 and AtCg00300 and AtCg00550 and AtCg00560 and AtCg00570 and AtCg00580 and AtCg00690 and AtCg00700) or (ATTanz_1_CG10300 and ATTanz_1_CG10430 and ATTanz_1_CG11040 and ATTanz_1_CG11350 and ATTanz_1_1G15490 and ATTanz_1_1G42390 and ATTanz_1_1G59910 and ATTanz_1_1G70640 and ATTanz_1_2G14190 and ATTanz_1_2G29960 and ATTanz_1_3G30260 and ATTanz_1_4G28350 and ATTanz_1_5G66040 and AtCg00070 and AtCg00080 and AtCg00220 and AtCg00270 and AtCg00300 and AtCg00550 and AtCg00560 and AtCg00570 and AtCg00580 and AtCg00690 and AtCg00700) or (ATTanz_1_CG10300 and ATTanz_1_CG10430 and ATTanz_1_CG11030 and ATTanz_1_CG11360 and ATTanz_1_1G15490 and ATTanz_1_1G42390 and ATTanz_1_1G59910 and ATTanz_1_1G70640 and ATTanz_1_2G14190 and ATTanz_1_2G29960 and ATTanz_1_3G30260 and ATTanz_1_4G28350 and ATTanz_1_5G66040 and AtCg00070 and AtCg00080 and AtCg00220 and AtCg00270 and AtCg00300 and AtCg00550 and AtCg00560 and AtCg00570 and AtCg00580 and AtCg00690 and AtCg00700) or (ATTanz_1_CG10300 and ATTanz_1_CG10430 and ATTanz_1_CG10940 and ATTanz_1_CG11450 and ATTanz_1_1G15490 and ATTanz_1_1G42390 and ATTanz_1_1G59910 and ATTanz_1_1G70640 and ATTanz_1_2G14190 and ATTanz_1_2G29960 and ATTanz_1_3G30260 and ATTanz_1_4G28350 and ATTanz_1_5G66040 and AtCg00070 and AtCg00080 and AtCg00220 and AtCg00270 and AtCg00300 and AtCg00550 and AtCg00560 and AtCg00570 and AtCg00580 and AtCg00690 and AtCg00700) or (ATTanz_1_CG10300 and ATTanz_1_CG10430 and ATTanz_1_CG10930 and ATTanz_1_CG11460 and ATTanz_1_1G15490 and ATTanz_1_1G42390 and ATTanz_1_1G59910 and ATTanz_1_1G70640 and ATTanz_1_2G14190 and ATTanz_1_2G29960 and ATTanz_1_3G30260 and ATTanz_1_4G28350 and ATTanz_1_5G66040 and AtCg00070 and AtCg00080 and AtCg00220 and AtCg00270 and AtCg00300 and AtCg00550 and AtCg00560 and AtCg00570 and AtCg00580 and AtCg00690 and AtCg00700) or (ATTanz_1_CG10190 and ATTanz_1_CG10540 and ATTanz_1_CG11040 and ATTanz_1_CG11350 and ATTanz_1_1G15490 and ATTanz_1_1G42390 and ATTanz_1_1G59910 and ATTanz_1_1G70640 and ATTanz_1_2G14190 and ATTanz_1_2G29960 and ATTanz_1_3G30260 and ATTanz_1_4G28350 and ATTanz_1_5G66040 and AtCg00070 and AtCg00080 and AtCg00220 and AtCg00270 and AtCg00300 and AtCg00550 and AtCg00560 and AtCg00570 and AtCg00580 and AtCg00690 and AtCg00700) or (ATTanz_1_CG10190 and ATTanz_1_CG10540 and ATTanz_1_CG11030 and ATTanz_1_CG11360 and ATTanz_1_1G15490 and ATTanz_1_1G42390 and ATTanz_1_1G59910 and ATTanz_1_1G70640 and ATTanz_1_2G14190 and ATTanz_1_2G29960 and ATTanz_1_3G30260 and ATTanz_1_4G28350 and ATTanz_1_5G66040 and AtCg00070 and AtCg00080 and AtCg00220 and AtCg00270 and AtCg00300 and AtCg00550 and AtCg00560 and AtCg00570 and AtCg00580 and AtCg00690 and AtCg00700) or (ATTanz_1_CG10190 and ATTanz_1_CG10540 and ATTanz_1_CG10940 and ATTanz_1_CG11450 and ATTanz_1_1G15490 and ATTanz_1_1G42390 and ATTanz_1_1G59910 and ATTanz_1_1G70640 and ATTanz_1_2G14190 and ATTanz_1_2G29960 and ATTanz_1_3G30260 and ATTanz_1_4G28350 and ATTanz_1_5G66040 and AtCg00070 and AtCg00080 and AtCg00220 and AtCg00270 and AtCg00300 and AtCg00550 and AtCg00560 and AtCg00570 and AtCg00580 and AtCg00690 and AtCg00700) or (ATTanz_1_CG10190 and ATTanz_1_CG10540 and ATTanz_1_CG10930 and ATTanz_1_CG11460 and ATTanz_1_1G15490 and ATTanz_1_1G42390 and ATTanz_1_1G59910 and ATTanz_1_1G70640 and ATTanz_1_2G14190 and ATTanz_1_2G29960 and ATTanz_1_3G30260 and ATTanz_1_4G28350 and ATTanz_1_5G66040 and AtCg00070 and AtCg00080 and AtCg00220 and AtCg00270 and AtCg00300 and AtCg00550 and AtCg00560 and AtCg00570 and AtCg00580 and AtCg00690 and AtCg00700) or (ATTanz_1_CG10190 and ATTanz_1_CG10430 and ATTanz_1_CG10930 and ATTanz_1_CG11570 and ATTanz_1_1G15490 and ATTanz_1_1G42390 and ATTanz_1_1G59910 and ATTanz_1_1G70640 and ATTanz_1_2G14190 and ATTanz_1_2G29960 and ATTanz_1_3G30260 and ATTanz_1_4G28350 and ATTanz_1_5G66040 and AtCg00070 and AtCg00080 and AtCg00220 and AtCg00270 and AtCg00300 and AtCg00550 and AtCg00560 and AtCg00570 and AtCg00580 and AtCg00690 and AtCg00700) or (ATTanz_1_CG10110 and ATTanz_1_CG10500 and ATTanz_1_CG11250 and ATTanz_1_CG11260 and ATTanz_1_1G15490 and ATTanz_1_1G42390 and ATTanz_1_1G59910 and ATTanz_1_1G70640 and ATTanz_1_2G14190 and ATTanz_1_2G29960 and ATTanz_1_3G30260 and ATTanz_1_4G28350 and ATTanz_1_5G66040 and AtCg00070 and AtCg00080 and AtCg00220 and AtCg00270 and AtCg00300 and AtCg00550 and AtCg00560 and AtCg00570 and AtCg00580 and AtCg00690 and AtCg00700) or (ATTanz_1_CG10110 and ATTanz_1_CG10500 and ATTanz_1_CG11160 and ATTanz_1_CG11350 and ATTanz_1_1G15490 and ATTanz_1_1G42390 and ATTanz_1_1G59910 and ATTanz_1_1G70640 and ATTanz_1_2G14190 and ATTanz_1_2G29960 and ATTanz_1_3G30260 and ATTanz_1_4G28350 and ATTanz_1_5G66040 and AtCg00070 and AtCg00080 and AtCg00220 and AtCg00270 and AtCg00300 and AtCg00550 and AtCg00560 and AtCg00570 and AtCg00580 and AtCg00690 and AtCg00700) or (ATTanz_1_CG10110 and ATTanz_1_CG10500 and ATTanz_1_CG11150 and ATTanz_1_CG11360 and ATTanz_1_1G15490 and ATTanz_1_1G42390 and ATTanz_1_1G59910 and ATTanz_1_1G70640 and ATTanz_1_2G14190 and ATTanz_1_2G29960 and ATTanz_1_3G30260 and ATTanz_1_4G28350 and ATTanz_1_5G66040 and AtCg00070 and AtCg00080 and AtCg00220 and AtCg00270 and AtCg00300 and AtCg00550 and AtCg00560 and AtCg00570 and AtCg00580 and AtCg00690 and AtCg00700) or (ATTanz_1_CG10040 and ATTanz_1_CG10590 and ATTanz_1_CG11040 and ATTanz_1_CG11450 and ATTanz_1_1G15490 and ATTanz_1_1G42390 and ATTanz_1_1G59910 and ATTanz_1_1G70640 and ATTanz_1_2G14190 and ATTanz_1_2G29960 and ATTanz_1_3G30260 and ATTanz_1_4G28350 and ATTanz_1_5G66040 and AtCg00070 and AtCg00080 and AtCg00220 and AtCg00270 and AtCg00300 and AtCg00550 and AtCg00560 and AtCg00570 and AtCg00580 and AtCg00690 and AtCg00700) or (ATTanz_1_CG10040 and ATTanz_1_CG10590 and ATTanz_1_CG11030 and ATTanz_1_CG11460 and ATTanz_1_1G15490 and ATTanz_1_1G42390 and ATTanz_1_1G59910 and ATTanz_1_1G70640 and ATTanz_1_2G14190 and ATTanz_1_2G29960 and ATTanz_1_3G30260 and ATTanz_1_4G28350 and ATTanz_1_5G66040 and AtCg00070 and AtCg00080 and AtCg00220 and AtCg00270 and AtCg00300 and AtCg00550 and AtCg00560 and AtCg00570 and AtCg00580 and AtCg00690 and AtCg00700) or (ATTanz_1_CG10300 and ATTanz_1_CG10500 and ATTanz_1_CG11150 and ATTanz_1_CG11160 and ATTanz_1_1G15490 and ATTanz_1_1G42390 and ATTanz_1_1G59910 and ATTanz_1_1G70640 and ATTanz_1_2G14190 and ATTanz_1_2G29960 and ATTanz_1_3G30260 and ATTanz_1_4G28350 and ATTanz_1_5G66040 and AtCg00070 and AtCg00080 and AtCg00220 and AtCg00270 and AtCg00300 and AtCg00550 and AtCg00560 and AtCg00570 and AtCg00580 and AtCg00690 and AtCg00700) or (ATTanz_1_CG10190 and ATTanz_1_CG10430 and ATTanz_1_CG11040 and ATTanz_1_CG11450 and ATTanz_1_1G15490 and ATTanz_1_1G42390 and ATTanz_1_1G59910 and ATTanz_1_1G70640 and ATTanz_1_2G14190 and ATTanz_1_2G29960 and ATTanz_1_3G30260 and ATTanz_1_4G28350 and ATTanz_1_5G66040 and AtCg00070 and AtCg00080 and AtCg00220 and AtCg00270 and AtCg00300 and AtCg00550 and AtCg00560 and AtCg00570 and AtCg00580 and AtCg00690 and AtCg00700) or (ATTanz_1_CG10190 and ATTanz_1_CG10430 and ATTanz_1_CG11030 and ATTanz_1_CG11460 and ATTanz_1_1G15490 and ATTanz_1_1G42390 and ATTanz_1_1G59910 and ATTanz_1_1G70640 and ATTanz_1_2G14190 and ATTanz_1_2G29960 and ATTanz_1_3G30260 and ATTanz_1_4G28350 and ATTanz_1_5G66040 and AtCg00070 and AtCg00080 and AtCg00220 and AtCg00270 and AtCg00300 and AtCg00550 and AtCg00560 and AtCg00570 and AtCg00580 and AtCg00690 and AtCg00700) or (ATTanz_1_CG10110 and ATTanz_1_CG10590 and ATTanz_1_CG11160 and ATTanz_1_CG11250 and ATTanz_1_1G15490 and ATTanz_1_1G42390 and ATTanz_1_1G59910 and ATTanz_1_1G70640 and ATTanz_1_2G14190 and ATTanz_1_2G29960 and ATTanz_1_3G30260 and ATTanz_1_4G28350 and ATTanz_1_5G66040 and AtCg00070 and AtCg00080 and AtCg00220 and AtCg00270 and AtCg00300 and AtCg00550 and AtCg00560 and AtCg00570 and AtCg00580 and AtCg00690 and AtCg00700) or (ATTanz_1_CG10110 and ATTanz_1_CG10590 and ATTanz_1_CG11150 and ATTanz_1_CG11260 and ATTanz_1_1G15490 and ATTanz_1_1G42390 and ATTanz_1_1G59910 and ATTanz_1_1G70640 and ATTanz_1_2G14190 and ATTanz_1_2G29960 and ATTanz_1_3G30260 and ATTanz_1_4G28350 and ATTanz_1_5G66040 and AtCg00070 and AtCg00080 and AtCg00220 and AtCg00270 and AtCg00300 and AtCg00550 and AtCg00560 and AtCg00570 and AtCg00580 and AtCg00690 and AtCg00700) or (ATTanz_1_CG10110 and ATTanz_1_CG10500 and ATTanz_1_CG10930 and ATTanz_1_CG11570 and ATTanz_1_1G15490 and ATTanz_1_1G42390 and ATTanz_1_1G59910 and ATTanz_1_1G70640 and ATTanz_1_2G14190 and ATTanz_1_2G29960 and ATTanz_1_3G30260 and ATTanz_1_4G28350 and ATTanz_1_5G66040 and AtCg00070 and AtCg00080 and AtCg00220 and AtCg00270 and AtCg00300 and AtCg00550 and AtCg00560 and AtCg00570 and AtCg00580 and AtCg00690 and AtCg00700) or (ATTanz_1_CG10360 and ATTanz_1_CG10430 and ATTanz_1_CG11150 and ATTanz_1_CG11160 and ATTanz_1_1G15490 and ATTanz_1_1G42390 and ATTanz_1_1G59910 and ATTanz_1_1G70640 and ATTanz_1_2G14190 and ATTanz_1_2G29960 and ATTanz_1_3G30260 and ATTanz_1_4G28350 and ATTanz_1_5G66040 and AtCg00070 and AtCg00080 and AtCg00220 and AtCg00270 and AtCg00300 and AtCg00550 and AtCg00560 and AtCg00570 and AtCg00580 and AtCg00690 and AtCg00700) or (ATTanz_1_CG10300 and ATTanz_1_CG10500 and ATTanz_1_CG10730 and ATTanz_1_CG11570 and ATTanz_1_1G15490 and ATTanz_1_1G42390 and ATTanz_1_1G59910 and ATTanz_1_1G70640 and ATTanz_1_2G14190 and ATTanz_1_2G29960 and ATTanz_1_3G30260 and ATTanz_1_4G28350 and ATTanz_1_5G66040 and AtCg00070 and AtCg00080 and AtCg00220 and AtCg00270 and AtCg00300 and AtCg00550 and AtCg00560 and AtCg00570 and AtCg00580 and AtCg00690 and AtCg00700) or (ATTanz_1_CG10190 and ATTanz_1_CG10500 and ATTanz_1_CG11160 and ATTanz_1_CG11250 and ATTanz_1_1G15490 and ATTanz_1_1G42390 and ATTanz_1_1G59910 and ATTanz_1_1G70640 and ATTanz_1_2G14190 and ATTanz_1_2G29960 and ATTanz_1_3G30260 and ATTanz_1_4G28350 and ATTanz_1_5G66040 and AtCg00070 and AtCg00080 and AtCg00220 and AtCg00270 and AtCg00300 and AtCg00550 and AtCg00560 and AtCg00570 and AtCg00580 and AtCg00690 and AtCg00700) or (ATTanz_1_CG10190 and ATTanz_1_CG10500 and ATTanz_1_CG11150 and ATTanz_1_CG11260 and ATTanz_1_1G15490 and ATTanz_1_1G42390 and ATTanz_1_1G59910 and ATTanz_1_1G70640 and ATTanz_1_2G14190 and ATTanz_1_2G29960 and ATTanz_1_3G30260 and ATTanz_1_4G28350 and ATTanz_1_5G66040 and AtCg00070 and AtCg00080 and AtCg00220 and AtCg00270 and AtCg00300 and AtCg00550 and AtCg00560 and AtCg00570 and AtCg00580 and AtCg00690 and AtCg00700) or (ATTanz_1_CG10110 and ATTanz_1_CG10500 and ATTanz_1_CG11040 and ATTanz_1_CG11450 and ATTanz_1_1G15490 and ATTanz_1_1G42390 and ATTanz_1_1G59910 and ATTanz_1_1G70640 and ATTanz_1_2G14190 and ATTanz_1_2G29960 and ATTanz_1_3G30260 and ATTanz_1_4G28350 and ATTanz_1_5G66040 and AtCg00070 and AtCg00080 and AtCg00220 and AtCg00270 and AtCg00300 and AtCg00550 and AtCg00560 and AtCg00570 and AtCg00580 and AtCg00690 and AtCg00700) or (ATTanz_1_CG10110 and ATTanz_1_CG10500 and ATTanz_1_CG11030 and ATTanz_1_CG11460 and ATTanz_1_1G15490 and ATTanz_1_1G42390 and ATTanz_1_1G59910 and ATTanz_1_1G70640 and ATTanz_1_2G14190 and ATTanz_1_2G29960 and ATTanz_1_3G30260 and ATTanz_1_4G28350 and ATTanz_1_5G66040 and AtCg00070 and AtCg00080 and AtCg00220 and AtCg00270 and AtCg00300 and AtCg00550 and AtCg00560 and AtCg00570 and AtCg00580 and AtCg00690 and AtCg00700) or (ATTanz_1_CG10360 and ATTanz_1_CG10540 and ATTanz_1_CG11040 and ATTanz_1_CG11150 and ATTanz_1_1G15490 and ATTanz_1_1G42390 and ATTanz_1_1G59910 and ATTanz_1_1G70640 and ATTanz_1_2G14190 and ATTanz_1_2G29960 and ATTanz_1_3G30260 and ATTanz_1_4G28350 and ATTanz_1_5G66040 and AtCg00070 and AtCg00080 and AtCg00220 and AtCg00270 and AtCg00300 and AtCg00550 and AtCg00560 and AtCg00570 and AtCg00580 and AtCg00690 and AtCg00700) or (ATTanz_1_CG10360 and ATTanz_1_CG10540 and ATTanz_1_CG11030 and ATTanz_1_CG11160 and ATTanz_1_1G15490 and ATTanz_1_1G42390 and ATTanz_1_1G59910 and ATTanz_1_1G70640 and ATTanz_1_2G14190 and ATTanz_1_2G29960 and ATTanz_1_3G30260 and ATTanz_1_4G28350 and ATTanz_1_5G66040 and AtCg00070 and AtCg00080 and AtCg00220 and AtCg00270 and AtCg00300 and AtCg00550 and AtCg00560 and AtCg00570 and AtCg00580 and AtCg00690 and AtCg00700) or (ATTanz_1_CG10360 and ATTanz_1_CG10540 and ATTanz_1_CG10940 and ATTanz_1_CG11250 and ATTanz_1_1G15490 and ATTanz_1_1G42390 and ATTanz_1_1G59910 and ATTanz_1_1G70640 and ATTanz_1_2G14190 and ATTanz_1_2G29960 and ATTanz_1_3G30260 and ATTanz_1_4G28350 and ATTanz_1_5G66040 and AtCg00070 and AtCg00080 and AtCg00220 and AtCg00270 and AtCg00300 and AtCg00550 and AtCg00560 and AtCg00570 and AtCg00580 and AtCg00690 and AtCg00700) or (ATTanz_1_CG10360 and ATTanz_1_CG10540 and ATTanz_1_CG10930 and ATTanz_1_CG11260 and ATTanz_1_1G15490 and ATTanz_1_1G42390 and ATTanz_1_1G59910 and ATTanz_1_1G70640 and ATTanz_1_2G14190 and ATTanz_1_2G29960 and ATTanz_1_3G30260 and ATTanz_1_4G28350 and ATTanz_1_5G66040 and AtCg00070 and AtCg00080 and AtCg00220 and AtCg00270 and AtCg00300 and AtCg00550 and AtCg00560 and AtCg00570 and AtCg00580 and AtCg00690 and AtCg00700) or (ATTanz_1_CG10360 and ATTanz_1_CG10540 and ATTanz_1_CG10730 and ATTanz_1_CG11460 and ATTanz_1_1G15490 and ATTanz_1_1G42390 and ATTanz_1_1G59910 and ATTanz_1_1G70640 and ATTanz_1_2G14190 and ATTanz_1_2G29960 and ATTanz_1_3G30260 and ATTanz_1_4G28350 and ATTanz_1_5G66040 and AtCg00070 and AtCg00080 and AtCg00220 and AtCg00270 and AtCg00300 and AtCg00550 and AtCg00560 and AtCg00570 and AtCg00580 and AtCg00690 and AtCg00700) or (ATTanz_1_CG10360 and ATTanz_1_CG10430 and ATTanz_1_CG10730 and ATTanz_1_CG11570 and ATTanz_1_1G15490 and ATTanz_1_1G42390 and ATTanz_1_1G59910 and ATTanz_1_1G70640 and ATTanz_1_2G14190 and ATTanz_1_2G29960 and ATTanz_1_3G30260 and ATTanz_1_4G28350 and ATTanz_1_5G66040 and AtCg00070 and AtCg00080 and AtCg00220 and AtCg00270 and AtCg00300 and AtCg00550 and AtCg00560 and AtCg00570 and AtCg00580 and AtCg00690 and AtCg00700) or (ATTanz_1_CG10300 and ATTanz_1_CG10500 and ATTanz_1_CG11040 and ATTanz_1_CG11250 and ATTanz_1_1G15490 and ATTanz_1_1G42390 and ATTanz_1_1G59910 and ATTanz_1_1G70640 and ATTanz_1_2G14190 and ATTanz_1_2G29960 and ATTanz_1_3G30260 and ATTanz_1_4G28350 and ATTanz_1_5G66040 and AtCg00070 and AtCg00080 and AtCg00220 and AtCg00270 and AtCg00300 and AtCg00550 and AtCg00560 and AtCg00570 and AtCg00580 and AtCg00690 and AtCg00700) or (ATTanz_1_CG10300 and ATTanz_1_CG10500 and ATTanz_1_CG11030 and ATTanz_1_CG11260 and ATTanz_1_1G15490 and ATTanz_1_1G42390 and ATTanz_1_1G59910 and ATTanz_1_1G70640 and ATTanz_1_2G14190 and ATTanz_1_2G29960 and ATTanz_1_3G30260 and ATTanz_1_4G28350 and ATTanz_1_5G66040 and AtCg00070 and AtCg00080 and AtCg00220 and AtCg00270 and AtCg00300 and AtCg00550 and AtCg00560 and AtCg00570 and AtCg00580 and AtCg00690 and AtCg00700) or (ATTanz_1_CG10300 and ATTanz_1_CG10500 and ATTanz_1_CG10940 and ATTanz_1_CG11350 and ATTanz_1_1G15490 and ATTanz_1_1G42390 and ATTanz_1_1G59910 and ATTanz_1_1G70640 and ATTanz_1_2G14190 and ATTanz_1_2G29960 and ATTanz_1_3G30260 and ATTanz_1_4G28350 and ATTanz_1_5G66040 and AtCg00070 and AtCg00080 and AtCg00220 and AtCg00270 and AtCg00300 and AtCg00550 and AtCg00560 and AtCg00570 and AtCg00580 and AtCg00690 and AtCg00700) or (ATTanz_1_CG10300 and ATTanz_1_CG10500 and ATTanz_1_CG10930 and ATTanz_1_CG11360 and ATTanz_1_1G15490 and ATTanz_1_1G42390 and ATTanz_1_1G59910 and ATTanz_1_1G70640 and ATTanz_1_2G14190 and ATTanz_1_2G29960 and ATTanz_1_3G30260 and ATTanz_1_4G28350 and ATTanz_1_5G66040 and AtCg00070 and AtCg00080 and AtCg00220 and AtCg00270 and AtCg00300 and AtCg00550 and AtCg00560 and AtCg00570 and AtCg00580 and AtCg00690 and AtCg00700) or (ATTanz_1_CG10190 and ATTanz_1_CG10590 and ATTanz_1_CG11150 and ATTanz_1_CG11160 and ATTanz_1_1G15490 and ATTanz_1_1G42390 and ATTanz_1_1G59910 and ATTanz_1_1G70640 and ATTanz_1_2G14190 and ATTanz_1_2G29960 and ATTanz_1_3G30260 and ATTanz_1_4G28350 and ATTanz_1_5G66040 and AtCg00070 and AtCg00080 and AtCg00220 and AtCg00270 and AtCg00300 and AtCg00550 and AtCg00560 and AtCg00570 and AtCg00580 and AtCg00690 and AtCg00700) or (ATTanz_1_CG10110 and ATTanz_1_CG10590 and ATTanz_1_CG11040 and ATTanz_1_CG11350 and ATTanz_1_1G15490 and ATTanz_1_1G42390 and ATTanz_1_1G59910 and ATTanz_1_1G70640 and ATTanz_1_2G14190 and ATTanz_1_2G29960 and ATTanz_1_3G30260 and ATTanz_1_4G28350 and ATTanz_1_5G66040 and AtCg00070 and AtCg00080 and AtCg00220 and AtCg00270 and AtCg00300 and AtCg00550 and AtCg00560 and AtCg00570 and AtCg00580 and AtCg00690 and AtCg00700) or

Subsystem: Water-water cycle